tarmod4 (hongzhonglu/AlphaGEM): Transport [erm, lp]
Organism: Saccharomyces cerevisiae S288C
78 reactions.

- laurate [erm] <=> laurate [lp]. laurate transport, ER membrane-lipid particle, no gene assigned.
- myristate [erm] <=> myristate [lp]. myristate transport, ER membrane-lipid particle, no gene assigned.
- lignoceric acid [erm] <=> lignoceric acid [lp]. lignoceric acid transport, ER membrane-lipid particle, no gene assigned.
- cerotic acid [erm] <=> cerotic acid [lp]. cerotic acid transport, ER membrane-lipid particle, no gene assigned.
- triglyceride (1-16:0, 2-16:1, 3-16:0) [erm] <=> triglyceride (1-16:0, 2-16:1, 3-16:0) [lp]. TAG (1-16:0, 2-16:1, 3-16:0) transport, ER membrane-lipid particle, no gene assigned.
- triglyceride (1-16:0, 2-16:1, 3-16:1) [erm] <=> triglyceride (1-16:0, 2-16:1, 3-16:1) [lp]. TAG (1-16:0, 2-16:1, 3-16:1) transport, ER membrane-lipid particle, no gene assigned.
- triglyceride (1-16:0, 2-16:1, 3-18:0) [erm] <=> triglyceride (1-16:0, 2-16:1, 3-18:0) [lp]. TAG (1-16:0, 2-16:1, 3-18:0) transport, ER membrane-lipid particle, no gene assigned.
- triglyceride (1-16:0, 2-16:1, 3-18:1) [erm] <=> triglyceride (1-16:0, 2-16:1, 3-18:1) [lp]. TAG (1-16:0, 2-16:1, 3-18:1) transport, ER membrane-lipid particle, no gene assigned.
- triglyceride (1-16:1, 2-16:1, 3-16:0) [erm] <=> triglyceride (1-16:1, 2-16:1, 3-16:0) [lp]. TAG (1-16:1, 2-16:1, 3-16:0) transport, ER membrane-lipid particle, no gene assigned.
- triglyceride (1-16:1, 2-16:1, 3-16:1) [erm] <=> triglyceride (1-16:1, 2-16:1, 3-16:1) [lp]. TAG (1-16:1, 2-16:1, 3-16:1) transport, ER membrane-lipid particle, no gene assigned.
- triglyceride (1-16:1, 2-16:1, 3-18:0) [erm] <=> triglyceride (1-16:1, 2-16:1, 3-18:0) [lp]. TAG (1-16:1, 2-16:1, 3-18:0) transport, ER membrane-lipid particle, no gene assigned.
- triglyceride (1-16:1, 2-16:1, 3-18:1) [erm] <=> triglyceride (1-16:1, 2-16:1, 3-18:1) [lp]. TAG (1-16:1, 2-16:1, 3-18:1) transport, ER membrane-lipid particle, no gene assigned.
- triglyceride (1-18:0, 2-16:1, 3-16:0) [erm] <=> triglyceride (1-18:0, 2-16:1, 3-16:0) [lp]. TAG (1-18:0, 2-16:1, 3-16:0) transport, ER membrane-lipid particle, no gene assigned.
- triglyceride (1-18:0, 2-16:1, 3-16:1) [erm] <=> triglyceride (1-18:0, 2-16:1, 3-16:1) [lp]. TAG (1-18:0, 2-16:1, 3-16:1) transport, ER membrane-lipid particle, no gene assigned.
- triglyceride (1-18:0, 2-16:1, 3-18:0) [erm] <=> triglyceride (1-18:0, 2-16:1, 3-18:0) [lp]. TAG (1-18:0, 2-16:1, 3-18:0) transport, ER membrane-lipid particle, no gene assigned.
- triglyceride (1-18:0, 2-16:1, 3-18:1) [erm] <=> triglyceride (1-18:0, 2-16:1, 3-18:1) [lp]. TAG (1-18:0, 2-16:1, 3-18:1) transport, ER membrane-lipid particle, no gene assigned.
- triglyceride (1-18:1, 2-16:1, 3-16:0) [erm] <=> triglyceride (1-18:1, 2-16:1, 3-16:0) [lp]. TAG (1-18:1, 2-16:1, 3-16:0) transport, ER membrane-lipid particle, no gene assigned.
- triglyceride (1-18:1, 2-16:1, 3-16:1) [erm] <=> triglyceride (1-18:1, 2-16:1, 3-16:1) [lp]. TAG (1-18:1, 2-16:1, 3-16:1) transport, ER membrane-lipid particle, no gene assigned.
- triglyceride (1-18:1, 2-16:1, 3-18:0) [erm] <=> triglyceride (1-18:1, 2-16:1, 3-18:0) [lp]. TAG (1-18:1, 2-16:1, 3-18:0) transport, ER membrane-lipid particle, no gene assigned.
- triglyceride (1-18:1, 2-16:1, 3-18:1) [erm] <=> triglyceride (1-18:1, 2-16:1, 3-18:1) [lp]. TAG (1-18:1, 2-16:1, 3-18:1) transport, ER membrane-lipid particle, no gene assigned.
- triglyceride (1-16:0, 2-18:1, 3-16:0) [erm] <=> triglyceride (1-16:0, 2-18:1, 3-16:0) [lp]. TAG (1-16:0, 2-18:1, 3-16:0) transport, ER membrane-lipid particle, no gene assigned.
- triglyceride (1-16:0, 2-18:1, 3-16:1) [erm] <=> triglyceride (1-16:0, 2-18:1, 3-16:1) [lp]. TAG (1-16:0, 2-18:1, 3-16:1) transport, ER membrane-lipid particle, no gene assigned.
- triglyceride (1-16:0, 2-18:1, 3-18:0) [erm] <=> triglyceride (1-16:0, 2-18:1, 3-18:0) [lp]. TAG (1-16:0, 2-18:1, 3-18:0) transport, ER membrane-lipid particle, no gene assigned.
- triglyceride (1-16:0, 2-18:1, 3-18:1) [erm] <=> triglyceride (1-16:0, 2-18:1, 3-18:1) [lp]. TAG (1-16:0, 2-18:1, 3-18:1) transport, ER membrane-lipid particle, no gene assigned.
- triglyceride (1-16:1, 2-18:1, 3-16:0) [erm] <=> triglyceride (1-16:1, 2-18:1, 3-16:0) [lp]. TAG (1-16:1, 2-18:1, 3-16:0) transport, ER membrane-lipid particle, no gene assigned.
- triglyceride (1-16:1, 2-18:1, 3-16:1) [erm] <=> triglyceride (1-16:1, 2-18:1, 3-16:1) [lp]. TAG (1-16:1, 2-18:1, 3-16:1) transport, ER membrane-lipid particle, no gene assigned.
- triglyceride (1-16:1, 2-18:1, 3-18:0) [erm] <=> triglyceride (1-16:1, 2-18:1, 3-18:0) [lp]. TAG (1-16:1, 2-18:1, 3-18:0) transport, ER membrane-lipid particle, no gene assigned.
- triglyceride (1-16:1, 2-18:1, 3-18:1) [erm] <=> triglyceride (1-16:1, 2-18:1, 3-18:1) [lp]. TAG (1-16:1, 2-18:1, 3-18:1) transport, ER membrane-lipid particle, no gene assigned.
- triglyceride (1-18:0, 2-18:1, 3-16:0) [erm] <=> triglyceride (1-18:0, 2-18:1, 3-16:0) [lp]. TAG (1-18:0, 2-18:1, 3-16:0) transport, ER membrane-lipid particle, no gene assigned.
- triglyceride (1-18:0, 2-18:1, 3-16:1) [erm] <=> triglyceride (1-18:0, 2-18:1, 3-16:1) [lp]. TAG (1-18:0, 2-18:1, 3-16:1) transport, ER membrane-lipid particle, no gene assigned.
- triglyceride (1-18:0, 2-18:1, 3-18:0) [erm] <=> triglyceride (1-18:0, 2-18:1, 3-18:0) [lp]. TAG (1-18:0, 2-18:1, 3-18:0) transport, ER membrane-lipid particle, no gene assigned.
- triglyceride (1-18:0, 2-18:1, 3-18:1) [erm] <=> triglyceride (1-18:0, 2-18:1, 3-18:1) [lp]. TAG (1-18:0, 2-18:1, 3-18:1) transport, ER membrane-lipid particle, no gene assigned.
- triglyceride (1-18:1, 2-18:1, 3-16:0) [erm] <=> triglyceride (1-18:1, 2-18:1, 3-16:0) [lp]. TAG (1-18:1, 2-18:1, 3-16:0) transport, ER membrane-lipid particle, no gene assigned.
- triglyceride (1-18:1, 2-18:1, 3-16:1) [erm] <=> triglyceride (1-18:1, 2-18:1, 3-16:1) [lp]. TAG (1-18:1, 2-18:1, 3-16:1) transport, ER membrane-lipid particle, no gene assigned.
- triglyceride (1-18:1, 2-18:1, 3-18:0) [erm] <=> triglyceride (1-18:1, 2-18:1, 3-18:0) [lp]. TAG (1-18:1, 2-18:1, 3-18:0) transport, ER membrane-lipid particle, no gene assigned.
- triglyceride (1-18:1, 2-18:1, 3-18:1) [erm] <=> triglyceride (1-18:1, 2-18:1, 3-18:1) [lp]. TAG (1-18:1, 2-18:1, 3-18:1) transport, ER membrane-lipid particle, no gene assigned.
- episterol [erm] <=> episterol [lp]. episterol transport, ER membrane-lipid particle, no gene assigned.
- fecosterol [erm] <=> fecosterol [lp]. fecosterol transport, ER membrane-lipid particle, no gene assigned.
- lanosterol [erm] <=> lanosterol [lp]. lanosterol transport, ER membrane-lipid particle, no gene assigned.
- zymosterol [erm] <=> zymosterol [lp]. zymosterol transport, ER membrane-lipid particle, no gene assigned.
- ergosteryl palmitoleate [erm] <=> ergosteryl palmitoleate [lp]. ergosteryl palmitoleate transport, ER membrane-lipid particle, no gene assigned.
- ergosteryl oleate [erm] <=> ergosteryl oleate [lp]. ergosteryl oleate transport, ER membrane-lipid particle, no gene assigned.
- episteryl palmitoleate [erm] <=> episteryl palmitoleate [lp]. episteryl palmitoleate transport, ER membrane-lipid particle, no gene assigned.
- episteryl oleate [erm] <=> episteryl oleate [lp]. episteryl oleate transport, ER membrane-lipid particle, no gene assigned.
- fecosteryl palmitoleate [erm] <=> fecosteryl palmitoleate [lp]. fecosteryl palmitoleate transport, ER membrane-lipid particle, no gene assigned.
- fecosteryl oleate [erm] <=> fecosteryl oleate [lp]. fecosteryl oleate transport, ER membrane-lipid particle, no gene assigned.
- lanosteryl palmitoleate [erm] <=> lanosteryl palmitoleate [lp]. lanosteryl palmitoleate transport, ER membrane-lipid particle, no gene assigned.
- lanosteryl oleate [erm] <=> lanosteryl oleate [lp]. lanosteryl oleate transport, ER membrane-lipid particle, no gene assigned.
- zymosteryl palmitoleate [erm] <=> zymosteryl palmitoleate [lp]. zymosteryl palmitoleate transport, ER membrane-lipid particle, no gene assigned.
- zymosteryl oleate [erm] <=> zymosteryl oleate [lp]. zymosteryl oleate transport, ER membrane-lipid particle, no gene assigned.
- phosphatidylcholine (1-16:0, 2-16:1) [erm] <=> phosphatidylcholine (1-16:0, 2-16:1) [lp]. phosphatidylcholine (1-16:0, 2-16:1) transport, ER membrane-lipid particle, no gene assigned.
- phosphatidylcholine (1-16:1, 2-16:1) [erm] <=> phosphatidylcholine (1-16:1, 2-16:1) [lp]. phosphatidylcholine (1-16:1, 2-16:1) transport, ER membrane-lipid particle, no gene assigned.
- phosphatidylcholine (1-18:0, 2-16:1) [erm] <=> phosphatidylcholine (1-18:0, 2-16:1) [lp]. phosphatidylcholine (1-18:0, 2-16:1) transport, ER membrane-lipid particle, no gene assigned.
- phosphatidylcholine (1-18:1, 2-16:1) [erm] <=> phosphatidylcholine (1-18:1, 2-16:1) [lp]. phosphatidylcholine (1-18:1, 2-16:1) transport, ER membrane-lipid particle, no gene assigned.
- phosphatidylcholine (1-16:0, 2-18:1) [erm] <=> phosphatidylcholine (1-16:0, 2-18:1) [lp]. phosphatidylcholine (1-16:0, 2-18:1) transport, ER membrane-lipid particle, no gene assigned.
- phosphatidylcholine (1-16:1, 2-18:1) [erm] <=> phosphatidylcholine (1-16:1, 2-18:1) [lp]. phosphatidylcholine (1-16:1, 2-18:1) transport, ER membrane-lipid particle, no gene assigned.
- phosphatidylcholine (1-18:0, 2-18:1) [erm] <=> phosphatidylcholine (1-18:0, 2-18:1) [lp]. phosphatidylcholine (1-18:0, 2-18:1) transport, ER membrane-lipid particle, no gene assigned.
- phosphatidylcholine (1-18:1, 2-18:1) [erm] <=> phosphatidylcholine (1-18:1, 2-18:1) [lp]. phosphatidylcholine (1-18:1, 2-18:1) transport, ER membrane-lipid particle, no gene assigned.
- phosphatidylethanolamine (1-16:0, 2-16:1) [erm] <=> phosphatidylethanolamine (1-16:0, 2-16:1) [lp]. phosphatidylethanolamine (1-16:0, 2-16:1) transport, ER membrane-lipid particle, no gene assigned.
- phosphatidylethanolamine (1-16:1, 2-16:1) [erm] <=> phosphatidylethanolamine (1-16:1, 2-16:1) [lp]. phosphatidylethanolamine (1-16:1, 2-16:1) transport, ER membrane-lipid particle, no gene assigned.
- phosphatidylethanolamine (1-18:0, 2-16:1) [erm] <=> phosphatidylethanolamine (1-18:0, 2-16:1) [lp]. phosphatidylethanolamine (1-18:0, 2-16:1) transport, ER membrane-lipid particle, no gene assigned.
- phosphatidylethanolamine (1-18:1, 2-16:1) [erm] <=> phosphatidylethanolamine (1-18:1, 2-16:1) [lp]. phosphatidylethanolamine (1-18:1, 2-16:1) transport, ER membrane-lipid particle, no gene assigned.
- phosphatidylethanolamine (1-16:0, 2-18:1) [erm] <=> phosphatidylethanolamine (1-16:0, 2-18:1) [lp]. phosphatidylethanolamine (1-16:0, 2-18:1) transport, ER membrane-lipid particle, no gene assigned.
- phosphatidylethanolamine (1-16:1, 2-18:1) [erm] <=> phosphatidylethanolamine (1-16:1, 2-18:1) [lp]. phosphatidylethanolamine (1-16:1, 2-18:1) transport, ER membrane-lipid particle, no gene assigned.
- phosphatidylethanolamine (1-18:0, 2-18:1) [erm] <=> phosphatidylethanolamine (1-18:0, 2-18:1) [lp]. phosphatidylethanolamine (1-18:0, 2-18:1) transport, ER membrane-lipid particle, no gene assigned.
- phosphatidylethanolamine (1-18:1, 2-18:1) [erm] <=> phosphatidylethanolamine (1-18:1, 2-18:1) [lp]. phosphatidylethanolamine (1-18:1, 2-18:1) transport, ER membrane-lipid particle, no gene assigned.
- 1-acylglycerophosphocholine (16:0) [erm] <=> 1-acylglycerophosphocholine (16:0) [lp]. 1-acylglycerophosphocholine (16:0) transport, ER membrane-lipid particle, no gene assigned.
- 1-acylglycerophosphocholine (16:1) [erm] <=> 1-acylglycerophosphocholine (16:1) [lp]. 1-acylglycerophosphocholine (16:1) transport, ER membrane-lipid particle, no gene assigned.
- 1-acylglycerophosphocholine (18:0) [erm] <=> 1-acylglycerophosphocholine (18:0) [lp]. 1-acylglycerophosphocholine (18:0) transport, ER membrane-lipid particle, no gene assigned.
- 1-acylglycerophosphocholine (18:1) [erm] <=> 1-acylglycerophosphocholine (18:1) [lp]. 1-acylglycerophosphocholine (18:1) transport, ER membrane-lipid particle, no gene assigned.
- 1-acylglycerophosphoethanolamine (16:0) [erm] <=> 1-acylglycerophosphoethanolamine (16:0) [lp]. 1-acylglycerophosphoethanolamine (16:0) transport, ER membrane-lipid particle, no gene assigned.
- 1-acylglycerophosphoethanolamine (16:1) [erm] <=> 1-acylglycerophosphoethanolamine (16:1) [lp]. 1-acylglycerophosphoethanolamine (16:1) transport, ER membrane-lipid particle, no gene assigned.
- 1-acylglycerophosphoethanolamine (18:0) [erm] <=> 1-acylglycerophosphoethanolamine (18:0) [lp]. 1-acylglycerophosphoethanolamine (18:0) transport, ER membrane-lipid particle, no gene assigned.
- 1-acylglycerophosphoethanolamine (18:1) [erm] <=> 1-acylglycerophosphoethanolamine (18:1) [lp]. 1-acylglycerophosphoethanolamine (18:1) transport, ER membrane-lipid particle, no gene assigned.
- phosphatidate (1-16:0, 2-18:1) [lp] <=> phosphatidate (1-16:0, 2-18:1) [erm]. phosphatidate (1-16:0, 2-18:1) transport, lipid particle-ER membrane, no gene assigned.
- phosphatidate (1-16:1, 2-18:1) [lp] <=> phosphatidate (1-16:1, 2-18:1) [erm]. phosphatidate (1-16:1, 2-18:1) transport, lipid particle-ER membrane, no gene assigned.
- phosphatidate (1-18:0, 2-18:1) [lp] <=> phosphatidate (1-18:0, 2-18:1) [erm]. phosphatidate (1-18:0, 2-18:1) transport, lipid particle-ER membrane, no gene assigned.
- phosphatidate (1-18:1, 2-18:1) [lp] <=> phosphatidate (1-18:1, 2-18:1) [erm]. phosphatidate (1-18:1, 2-18:1) transport, lipid particle-ER membrane, no gene assigned.